Transport, mitochondrion in Yarrowia lipolytica CLIB122
Subsystem of BOFsensitivity_Yl (jdtibochab/sensitivityAnalysis), a genome-scale metabolic model of Yarrowia lipolytica CLIB122. It holds 101 reactions and 25 genes.

reaction | equation | compartment | EC | gene rule | PMID
3DH5HPBtm: 3-hexaprenyl-4,5-dihydroxybenzoate transport | 3 Hexaprenyl 4 5 dihydroxybenzoate [cytosol] <-> 3 Hexaprenyl 4 5 dihydroxybenzoate [mitochondrion] | several | - | - | -
1110: ADP/ATP transporter | ATP [mitochondrion] + ADP [cytosol] <-> ATP [cytosol] + ADP [mitochondrion] | several | - | YALI0A10659g or YALI0D08228g or YALI0F19712g | -
CRNCARtm: carnithine-acetylcarnithine carrier | O Acetylcarnitine [cytosol] + L-Carnitine [mitochondrion] -> L-Carnitine [cytosol] + O Acetylcarnitine [mitochondrion] | several | - | YALI0C02431g | -
COAtim: coenzyme A transport | CoA [cytosol] -> CoA [mitochondrion] | several | - | YALI0F15433g | -
1130: CTP transport | H+ [cytosol] + CTP [cytosol] + CMP [mitochondrion] -> H+ [mitochondrion] + CMP [cytosol] + CTP [mitochondrion] | several | - | YALI0F05500g | -
CTPtm: CTP/CMP antiport | 2 H+ [cytosol] + CTP [cytosol] + CMP [mitochondrion] -> 2 H+ [mitochondrion] + CMP [cytosol] + CTP [mitochondrion] | several | - | YALI0F05500g | -
D_LACtm: D-lactate transport | D-Lactate [cytosol] + H+ [cytosol] -> D-Lactate [mitochondrion] + H+ [mitochondrion] | several | - | - | -
D_LACt2m: D-lactate/pyruvate antiport | D-Lactate [cytosol] + Pyruvate [mitochondrion] <-> Pyruvate [cytosol] + D-Lactate [mitochondrion] | several | - | - | -
PYRt2m: pyruvate transport | Pyruvate [cytosol] + H+ [cytosol] -> Pyruvate [mitochondrion] + H+ [mitochondrion] | several | - | - | -
1151: fadH2 transport | FADH2 [mitochondrion] -> FADH2 [cytosol] | several | - | YALI0A16863g | -
GTPt2m: GTP/GDP translocase | H+ [cytosol] + GDP [mitochondrion] + GTP [cytosol] -> H+ [mitochondrion] + GTP [mitochondrion] + GDP [cytosol] | several | - | YALI0C14498g | -
FE2utm: iron (II) transport | Fe2+ [cytosol] -> Fe2+ [mitochondrion] | several | - | - | -
IPDPtm: isopentenyl diphosphate transport | Isopentenyl diphosphate [cytosol] <-> Isopentenyl diphosphate [mitochondrion] | several | - | - | -
1194: L-glutamate transport | H+ [cytosol] + L-Glutamate [cytosol] -> H+ [mitochondrion] + L-Glutamate [mitochondrion] | several | - | YALI0D26147g | -
1206: L-lactate transport | L-Lactate [cytosol] <-> L-Lactate [mitochondrion] | several | - | YALI0C15488g or YALI0C21406g or YALI0D20108g or YALI0D24607g | -
1229: NAD transport | NAD+ [cytosol] -> NAD+ [mitochondrion] | several | - | YALI0E16478g or YALI0E16478g | -
1230: NAD transport | NAD+ [cytosol] + DAMP [mitochondrion] -> NAD+ [mitochondrion] + DAMP [cytosol] | several | - | YALI0E16478g | -
1231: NAD transport | AMP [mitochondrion] + NAD+ [cytosol] -> NAD+ [mitochondrion] + AMP [cytosol] | several | - | YALI0E16478g | -
1232: NAD transport | NAD+ [cytosol] + DGMP [mitochondrion] -> NAD+ [mitochondrion] + DGMP [cytosol] | several | - | YALI0E16478g | -
ORNt3m: ornithine transport | H+ [cytosol] + Ornithine [mitochondrion] -> H+ [mitochondrion] + Ornithine [cytosol] | several | - | YALI0D06798g | -
OAAt2m: oxaloacetate transport | H+ [cytosol] + Oxaloacetate [cytosol] -> H+ [mitochondrion] + Oxaloacetate [mitochondrion] | several | - | YALI0E04048g | -
PENDPtm: pentaprenyl diphosphate transport | All trans Pentaprenyl diphosphate [cytosol] <-> All trans Pentaprenyl diphosphate [mitochondrion] | several | - | - | -
PIt2m: phosphate transport | H+ [cytosol] + Phosphate [cytosol] -> H+ [mitochondrion] + Phosphate [mitochondrion] | several | - | YALI0C05753g or YALI0F14223g | -
AMETtm: S-adenosyl-L-methionine transport | S-Adenosyl-L-methionine [cytosol] <-> S-Adenosyl-L-methionine [mitochondrion] | several | - | YALI0C19195g | -
SUCCtm: succinate transport | Phosphate [mitochondrion] + Succinate [cytosol] -> Phosphate [cytosol] + Succinate [mitochondrion] | several | - | YALI0B03344g | -
SUCFUMtm: succinate-fumarate transport | Fumarate [mitochondrion] + Succinate [cytosol] -> Fumarate [cytosol] + Succinate [mitochondrion] | several | - | YALI0E34672g | -
THMPPt2m: thiamine diphosphate transport | Thiamine diphosphate [cytosol] -> Thiamine diphosphate [mitochondrion] | several | - | YALI0F20262g | -
1275: UTP transport | H+ [cytosol] + UTP [cytosol] + FMN [mitochondrion] + UMP [mitochondrion] -> H+ [mitochondrion] + UMP [cytosol] + FMN [cytosol] + UTP [mitochondrion] | several | - | YALI0F05500g | -
UTPtm: UTP/UMP antiport | 2 H+ [cytosol] + UTP [cytosol] + UMP [mitochondrion] -> 2 H+ [mitochondrion] + UMP [cytosol] + UTP [mitochondrion] | several | - | YALI0F05500g | -
2DDA7Ptm: 2-dehydro-3-deoxy-D-arabino-heptonate7-phohsphate transport | 2-Dehydro-3-deoxy-D-arabino-heptonate 7-phosphate [cytosol] <-> 2-Dehydro-3-deoxy-D-arabino-heptonate 7-phosphate [mitochondrion] | several | - | - | -
2DHPtm: 2-dehydropantoate transport | 2-Dehydropantoate [cytosol] <-> 2-Dehydropantoate [mitochondrion] | several | - | - | -
3C3HMPtm: 2-isopropylmalate transport | 3-Carboxy-3-hydroxy-4-methylpentanoate [cytosol] <-> 3-Carboxy-3-hydroxy-4-methylpentanoate [mitochondrion] | several | - | - | -
2OBUTtm: 2-oxobutanoate transporter | 2-Oxobutanoate [cytosol] <-> 2-Oxobutanoate [mitochondrion] | several | - | - | -
3C4MOPtm: 3-carboxy-4-methyl-2-oxopentanoate transport | 3-Carboxy-4-methyl-2-oxopentanoate [cytosol] <-> 3-Carboxy-4-methyl-2-oxopentanoate [mitochondrion] | several | - | - | -
3MOPtm: 3-methyl-2-oxopentanoate transport | (S)-3-Methyl-2-oxopentanoate [cytosol] <-> (S)-3-Methyl-2-oxopentanoate [mitochondrion] | several | - | - | -
3OPHB_5tm: 3-octaprenyl-4-hydroxybenzoate transport | 3 Hexaprenyl 4 hydroxybenzoate [cytosol] <-> 3 Hexaprenyl 4 hydroxybenzoate [mitochondrion] | several | - | - | -
4ABZtm: 4-aminobenzoate transport | 4-Aminobenzoate [cytosol] <-> 4-Aminobenzoate [mitochondrion] | several | - | - | -
4ABUTNtm: 4-aminobutanal transport | 4-Aminobutanal [cytosol] <-> 4-Aminobutanal [mitochondrion] | several | - | - | -
4ABUTtm: 4-aminobutyrate transport | 4-Aminobutanoate [cytosol] <-> 4-Aminobutanoate [mitochondrion] | several | - | - | -
4H2OGLTtm: 4-hydroxy-2-oxoglutarate transport | 4 Hydroxy 2 oxoglutarate [cytosol] <-> 4 Hydroxy 2 oxoglutarate [mitochondrion] | several | - | - | -
4HBZtm: 4-hydroxybenzoate transport | 4-Hydroxybenzoate [cytosol] <-> 4-Hydroxybenzoate [mitochondrion] | several | - | - | -
5AOPtm: 5-aminolevulinate transport | 5-Amino-4-oxopentanoate [cytosol] <-> 5-Amino-4-oxopentanoate [mitochondrion] | several | - | - | -
ACALDtm: acetaldehyde transport | Acetaldehyde [mitochondrion] <-> Acetaldehyde [cytosol] | several | - | - | -
ADEtm: adenine transport | Adenine [cytosol] <-> Adenine [mitochondrion] | several | - | - | -
PAPtm: adenosine 3',5'-bisphosphate transport | Adenosine 3',5'-bisphosphate [cytosol] <-> Adenosine 3',5'-bisphosphate [mitochondrion] | several | - | - | -
ARGt2m: arginine transport | H+ [cytosol] + L-Arginine [cytosol] -> H+ [mitochondrion] + L-Arginine [mitochondrion] | several | - | - | -
1658: asparagine transport | L-Asparagine [cytosol] -> L-Asparagine [mitochondrion] | several | - | - | -
CO2tm: CO2 transport | CO2 [cytosol] <-> CO2 [mitochondrion] | several | - | - | -
E4Ptm: D-erythrose 4-phosphate transport | D-Erythrose 4-phosphate [cytosol] <-> D-Erythrose 4-phosphate [mitochondrion] | several | - | - | -
DHNPTtm: dhnpt transport | Dihydroneopterin [cytosol] <-> Dihydroneopterin [mitochondrion] | several | 5.1.99. | - | -
DHFtm: dihydrofolate transport | 7,8-Dihydrofolate [cytosol] <-> 7,8-Dihydrofolate [mitochondrion] | several | - | - | -
DHPTtm: dihydropteroate transport | Dihydropteroate [cytosol] <-> Dihydropteroate [mitochondrion] | several | - | - | -
DHAPtm: dihydroxyacetone phosphate transport | Dihydroxyacetone phosphate [mitochondrion] <-> Dihydroxyacetone phosphate [cytosol] | several | - | - | -
ETOHtm: ethanol transport, mitochondrial | Ethanol [cytosol] <-> Ethanol [mitochondrion] | several | - | - | -
FRDPtm: farnesyl diphosphate transport | Farnesyl diphosphate [cytosol] <-> Farnesyl diphosphate [mitochondrion] | several | - | - | -
FORtm: formate transport | Formate [mitochondrion] -> Formate [cytosol] | several | - | - | -
GLYC3Ptm: glycerol-3-phosphate shuttle | Glycerol 3-phosphate [cytosol] <-> Glycerol 3-phosphate [mitochondrion] | several | - | - | -
1811: glycine transport | Glycine [cytosol] -> Glycine [mitochondrion] | several | - | - | -
GCALDtm: glycoaldehyde transport | Glycolaldehyde [cytosol] <-> Glycolaldehyde [mitochondrion] | several | - | - | -
GUAtm: guanine transport | Guanine [cytosol] <-> Guanine [mitochondrion] | several | - | - | -
1822: guanosine transport | Guanosine [cytosol] -> Guanosine [mitochondrion] | several | - | - | -
1837: L-histidine transport, mitochondrial | L-Histidine [cytosol] -> L-Histidine [mitochondrion] | several | - | - | -
HMGCOAtm: hydroxymethylglutaryl-CoA transport | Hydroxymethylglutaryl CoA [cytosol] <-> Hydroxymethylglutaryl CoA [mitochondrion] | several | - | - | -
IND3ACtm: indole-3-acetate transport | Indole 3 acetate [cytosol] <-> Indole 3 acetate [mitochondrion] | several | - | - | -
IAMOHtm: isoamyl alcohol transport | Isoamyl alcohol [cytosol] <-> Isoamyl alcohol [mitochondrion] | several | - | - | -
ALAtmi: L-alanine transport | L-Alanine [mitochondrion] -> L-Alanine [cytosol] | several | - | - | -
CRNtim: L-carnitine transport | L-Carnitine [mitochondrion] -> L-Carnitine [cytosol] | several | - | - | -
E4HGLUtm: L-erythro-4-hydroxyglutamate transport | L erythro 4 Hydroxyglutamate [cytosol] <-> L erythro 4 Hydroxyglutamate [mitochondrion] | several | - | - | -
ILEtmi: L-isoleucine transport | L-Isoleucine [mitochondrion] -> L-Isoleucine [cytosol] | several | - | - | -
PROtm: L-proline transport | L-Proline [cytosol] <-> L-Proline [mitochondrion] | several | - | - | -
1919: lysine transport | L-Lysine [cytosol] -> L-Lysine [mitochondrion] | several | - | - | -
1935: methionine transport | L-Methionine [mitochondrion] -> L-Methionine [cytosol] | several | - | - | -
NH4tm: NH3 transport | Ammonia [cytosol] <-> Ammonia [mitochondrion] | several | - | - | -
ACRNtm: O-acetylcarnintine transport into mitochondria | O Acetylcarnitine [cytosol] -> O Acetylcarnitine [mitochondrion] | several | - | - | -
O2tm: O2 transport | O2 [cytosol] <-> O2 [mitochondrion] | several | - | - | -
PAN4Ptm: panthetheine 4'-phosphate transport | Pantetheine 4'-phosphate [cytosol] <-> Pantetheine 4'-phosphate [mitochondrion] | several | - | - | -
2004: phenylalanine transport | L-Phenylalanine [cytosol] -> L-Phenylalanine [mitochondrion] | several | - | - | -
PPPG9tm: protoporphyrinogen IX transport | Protoporphyrinogen IX [cytosol] <-> Protoporphyrinogen IX [mitochondrion] | several | - | - | -
PRPPtm: PRPP transport | 5-Phospho-alpha-D-ribose 1-diphosphate [cytosol] <-> 5-Phospho-alpha-D-ribose 1-diphosphate [mitochondrion] | several | - | - | -
2032: pyrophosphate transport | Diphosphate [cytosol] <-> Diphosphate [mitochondrion] | several | - | - | -
QULNtm: quinolinate transport | Quinolinate [cytosol] <-> Quinolinate [mitochondrion] | several | - | - | -
RIBFLVtm: riboflavin transport | Riboflavin [cytosol] -> Riboflavin [mitochondrion] | several | - | - | -
AHCYStm: S-adenosyl-L-homocysteine transport | S-Adenosyl-L-homocysteine [cytosol] <-> S-Adenosyl-L-homocysteine [mitochondrion] | several | - | - | -
2045: serine transport | L-Serine [cytosol] -> L-Serine [mitochondrion] | several | - | - | -
2072: threonine transport | L-Threonine [cytosol] -> L-Threonine [mitochondrion] | several | - | - | -
2082: tryptophan transport | L-Tryptophan [cytosol] -> L-Tryptophan [mitochondrion] | several | - | - | -
2086: tyrosine transport | L-Tyrosine [cytosol] -> L-Tyrosine [mitochondrion] | several | - | - | -
2093: valine transport | L-Valine [cytosol] <-> L-Valine [mitochondrion] | several | - | - | -
H2Otm: water diffusion | H2O [cytosol] <-> H2O [mitochondrion] | several | - | - | -
2129: proton leak | H+ [cytosol] -> H+ [mitochondrion] | several | - | - | -
4040: heme a transport | Heme A [mitochondrion] <-> Heme A [cytosol] | several | - | - | -
yli0030: Leucine transport | L-Leucine [mitochondrion] -> L-Leucine [cytosol] | several | - | - | -
1099: 2-oxoadipate and 2-oxoglutarate transport | L-Malate [cytosol] + 2 Oxoadipate [mitochondrion] <-> 2 Oxoadipate [cytosol] + L-Malate [mitochondrion] | several | - | YALI0D02629g | -
CITtam: citrate transport | Citrate [cytosol] + L-Malate [mitochondrion] <-> Citrate [mitochondrion] + L-Malate [cytosol] | several | - | YALI0F26323g | -
1112: AKG transporter, mitochonrial | 2-Oxoglutarate [cytosol] + Citrate [mitochondrion] <-> 2-Oxoglutarate [mitochondrion] + Citrate [cytosol] | several | - | YALI0B10736g | -
2132: oxoglutarate/malate transporter | 2-Oxoglutarate [mitochondrion] + L-Malate [cytosol] -> 2-Oxoglutarate [cytosol] + L-Malate [mitochondrion] | several | - | YALI0D02629g | -
CITtbm: citrate transport | Phosphoenolpyruvate [mitochondrion] + Citrate [cytosol] <-> Phosphoenolpyruvate [cytosol] + Citrate [mitochondrion] | several | - | YALI0F26323g | -
CITtcm: citrate transport | Isocitrate [mitochondrion] + Citrate [cytosol] <-> Citrate [mitochondrion] + Isocitrate [cytosol] | several | - | YALI0F26323g | -
MALtm: malate transport | Phosphate [mitochondrion] + L-Malate [cytosol] -> Phosphate [cytosol] + L-Malate [mitochondrion] | several | - | YALI0B03344g | -
ASPt2m: aspartate transport | H+ [cytosol] + L-Aspartate [cytosol] <-> H+ [mitochondrion] + L-Aspartate [mitochondrion] | several | - | YALI0D26147g | -
ASPGLU2m: aspartate-glutamate transporter | L-Glutamate [cytosol] + L-Aspartate [mitochondrion] -> L-Glutamate [mitochondrion] + L-Aspartate [cytosol] | several | - | YALI0D26147g | -

Genes: YALI0D02629g, YALI0A10659g, YALI0D08228g, YALI0F19712g, YALI0B10736g, YALI0D26147g, YALI0C02431g, YALI0F26323g, YALI0F15433g, YALI0F05500g, YALI0A16863g, YALI0C14498g, YALI0C15488g, YALI0C21406g, YALI0D20108g, YALI0D24607g, YALI0B03344g, YALI0E16478g, YALI0D06798g, YALI0E04048g, YALI0C05753g, YALI0F14223g, YALI0C19195g, YALI0E34672g, YALI0F20262g